Pathway: Metabolic pathways - Dehalobacter sp. CF (part 4 of 5)
KEGG pathway dec01100
Organism: Dehalobacter sp. CF (Prokaryotes > Bacteria > Clostridia > Dehalobacter)
Projected from a reference pathway through KEGG orthologs, so not all of it need apply to this organism.

[Further reactions]
Uridine <=> alpha-D-Ribose 1-phosphate. Uridine + Orthophosphate <=> Uracil + alpha-D-Ribose 1-phosphate (R01876, EC 2.4.2.2). Catalysed by pyrimidine-nucleoside phosphorylase: DCF50_p534.
L-Tyrosine <=> Iminoglycine. L-Tyrosine + S-Adenosyl-L-methionine + Reduced acceptor <=> Iminoglycine + 4-Cresol + 5'-Deoxyadenosine + L-Methionine + Acceptor (R10246, EC 4.1.99.19). Catalysed by 2-iminoacetate synthase: DCF50_p1787.
4-Hydroxy-3-polyprenylbenzoate <=> 2-Polyprenylphenol. 2-Polyprenylphenol + CO2 <=> 4-Hydroxy-3-polyprenylbenzoate (R04985, EC 4.1.1.98). Catalysed by flavin prenyltransferase: DCF50_p1189.
2-Methoxy-6-all-trans-polyprenyl-1,4-benzoquinol <=> 5-Methoxy-2-methyl-3-(all-trans-polyprenyl)benzene-1,4-diol. S-Adenosyl-L-methionine + 2-Methoxy-6-all-trans-polyprenyl-1,4-benzoquinol <=> S-Adenosyl-L-homocysteine + 5-Methoxy-2-methyl-3-(all-trans-polyprenyl)benzene-1,4-diol (R09737, EC 2.1.1.201). Catalysed by demethylmenaquinone methyltransferase / 2-methoxy-6-polyprenyl-1,4-benzoquinol methylase: ubiE.
Phenylacetic acid <=> Phenylacetyl-CoA. ATP + Phenylacetic acid + CoA <=> AMP + Diphosphate + Phenylacetyl-CoA (R02539, EC 6.2.1.30). Catalysed by phenylacetate-CoA ligase: DCF50_p1446, Phenylacetate-coenzyme A ligase (DCF50_p711).
L-Formylkynurenine <=> L-Kynurenine. L-Formylkynurenine + H2O <=> Formate + L-Kynurenine (R01959, EC 3.5.1.9). Catalysed by arylformamidase: DCF50_p2001.
Oxaloacetate + Propanoyl-CoA <=> 2-Methylcitrate. 2-Methylcitrate + CoA <=> Propanoyl-CoA + Oxaloacetate + H2O (R00931, EC 2.3.3.5). Catalysed by 2-methylcitrate synthase: DCF50_p2711, DCF50_p2808.
L-Leucine <=> 4-Methyl-2-oxopentanoate. L-Leucine + 2-Oxoglutarate <=> 4-Methyl-2-oxopentanoate + L-Glutamate (R01090, EC 2.6.1.42). Catalysed by branched-chain amino acid aminotransferase: DCF50_p965.
Oxaloacetate <=> L-Aspartate. L-Aspartate + 2-Oxoglutarate <=> Oxaloacetate + L-Glutamate (R00355, EC 2.6.1.1). Catalysed by aspartate aminotransferase: DCF50_p1853; aspartate aminotransferase: DCF50_p2764.
CO2 <=> Formylmethanofuran. Formylmethanofuran + 2 Oxidized ferredoxin + H2O <=> Methanofuran + 2 Reduced ferredoxin + CO2 + 2 H+ (R03015, EC 1.2.7.12). Catalysed by formylmethanofuran dehydrogenase subunit E: DCF50_p2223.
5-Methyl-5,6,7,8-tetrahydromethanopterin + Coenzyme M => 2-(Methylthio)ethanesulfonate. 5-Methyl-5,6,7,8-tetrahydromethanopterin + Coenzyme M + 2 Sodium cation(side 1) <=> 5,6,7,8-Tetrahydromethanopterin + 2-(Methylthio)ethanesulfonate + 2 Sodium cation(side 2) (R04347, EC 7.2.1.4). Catalysed by tetrahydromethanopterin S-methyltransferase subunit H: DCF50_p692.
Anthraniloyl-CoA <=> 2-Methylquinolin-4-ol. Anthraniloyl-CoA + 2 Malonyl-CoA <=> 2-Methylquinolin-4-ol + 3 CO2 + 3 CoA (R12049, EC 2.3.1.-). Catalysed by acyl carrier protein: DCF50_p2161, DCF50_p2724.
Indoleglycerol phosphate <=> Indole. Indoleglycerol phosphate <=> Indole + D-Glyceraldehyde 3-phosphate (R02340, EC 4.2.1.20). Catalysed by tryptophan synthase alpha chain: DCF50_p584; tryptophan synthase beta chain: DCF50_p583; tryptophan synthase beta chain: DCF50_p777.
Nitrogen <=> Ammonia. 16 ATP + Nitrogen + 8 Reduced ferredoxin + 8 H+ + 16 H2O <=> 16 Orthophosphate + 16 ADP + 8 Oxidized ferredoxin + 2 Ammonia + Hydrogen (R05185, EC 1.18.6.1). Catalysed by nitrogenase molybdenum-iron protein alpha chain: nifD (DCF50_p2017); nitrogenase iron protein NifH: nifH (DCF50_p2018); nitrogenase molybdenum-iron protein beta chain: nifK (DCF50_p2016).
Acetate <=> Acetyl-CoA. ATP + Acetate + CoA <=> AMP + Diphosphate + Acetyl-CoA (R00235, EC 6.2.1.1). Catalysed by acetyl-CoA synthetase: DCF50_p435, DCF50_p733, DCF50_p976.
Acetyl-CoA <=> 5-Methyl-5,6,7,8-tetrahydromethanopterin. Acetyl-CoA + 5,6,7,8-Tetrahydromethanopterin <=> CoA + 5-Methyl-5,6,7,8-tetrahydromethanopterin + CO (R09096). Catalysed by acetyl-CoA decarbonylase/synthase, CODH/ACS complex subunit delta: acsD; acetyl-CoA decarbonylase/synthase, CODH/ACS complex subunit gamma: acsC.
2-Oxo-3-hydroxy-4-phosphobutanoate <=> O-Phospho-4-hydroxy-L-threonine. O-Phospho-4-hydroxy-L-threonine + 2-Oxoglutarate <=> 2-Oxo-3-hydroxy-4-phosphobutanoate + L-Glutamate (R05085, EC 2.6.1.52). Catalysed by phosphoserine aminotransferase: DCF50_p2040.
Thiamin monophosphate <=> Thiamine. Thiamin monophosphate + H2O <=> Thiamine + Orthophosphate (R02135, EC 3.1.3.100). Catalysed by ribosome biogenesis GTPase / thiamine phosphate phosphatase: DCF50_p1098, DCF50_p2179.
Thiamine <=> Thiamin diphosphate. ATP + Thiamine <=> AMP + Thiamin diphosphate (R00619, EC 2.7.6.2). Catalysed by thiamine pyrophosphokinase: DCF50_p2177.
2-trans,6-trans-Farnesal <=> Farnesoic acid. 2-trans,6-trans-Farnesal + NAD+ + H2O <=> Farnesoic acid + NADH + H+ (R08146, EC 1.2.1.3). Catalysed by aldehyde dehydrogenase (NAD+): DCF50_p2406.
Dethiobiotin <=> Biotin. Dethiobiotin + Sulfur donor + 2 S-Adenosyl-L-methionine + 2 e- + 2 H+ <=> Biotin + 2 L-Methionine + 2 5'-Deoxyadenosine (R01078, EC 2.8.1.6). Catalysed by biotin synthase: DCF50_p1786.
7,8-Dihydroneopterin 3'-triphosphate <=> 6-Pyruvoyltetrahydropterin. 7,8-Dihydroneopterin 3'-triphosphate <=> 6-Pyruvoyltetrahydropterin + Triphosphate (R04286, EC 4.2.3.12). Catalysed by 6-pyruvoyltetrahydropterin/6-carboxytetrahydropterin synthase: queD.
Ammonia <=> L-Glutamine. ATP + L-Glutamate + Ammonia <=> ADP + Orthophosphate + L-Glutamine (R00253, EC 6.3.1.2). Catalysed by glutamine synthetase: DCF50_p1686, DCF50_p874.
Sedoheptulose 7-phosphate <=> D-glycero-beta-D-manno-Heptose 7-phosphate (R05645, EC 5.3.1.28). Catalysed by D-sedoheptulose 7-phosphate isomerase: DCF50_p1137.
D-glycero-beta-D-manno-Heptose 1,7-bisphosphate <=> D-glycero-beta-D-manno-Heptose 1-phosphate. D-glycero-beta-D-manno-Heptose 1,7-bisphosphate + H2O <=> D-glycero-beta-D-manno-Heptose 1-phosphate + Orthophosphate (R05647, EC 3.1.3.82). Catalysed by D-glycero-D-manno-heptose 1,7-bisphosphate phosphatase: DCF50_p1135.
L-Ribulose 5-phosphate <=> D-Xylulose 5-phosphate (R05850, EC 5.1.3.4). Catalysed by L-ribulose-5-phosphate 4-epimerase: DCF50_p1075.
(GalNAc)2 (GlcA)1 (S)1 <=> DWA-2. G13043 + H2O <=> DWA-2 + N-Acetylgalactosamine (R07824, EC 3.2.1.35). Catalysed by hyaluronoglucosaminidase: DCF50_p2023.
D-Altronate <=> 2-Dehydro-3-deoxy-D-gluconate. D-Altronate <=> 2-Dehydro-3-deoxy-D-gluconate + H2O (R01540, EC 4.2.1.7). Catalysed by altronate hydrolase: DCF50_p1276; altronate dehydratase small subunit: DCF50_p1277.
L-Serine <=> Pyruvate. L-Serine <=> Pyruvate + Ammonia (R00220, EC 4.3.1.17). Catalysed by L-serine dehydratase: DCF50_p2172, DCF50_p2173.
3-Aminopropanal <=> beta-Alanine. 3-Aminopropanal + NAD+ + H2O <=> beta-Alanine + NADH + H+ (R00904, EC 1.2.1.3). Catalysed by aldehyde dehydrogenase (NAD+): DCF50_p2406.
UDP-N-acetyl-alpha-D-glucosamine <=> UDP-N-acetyl-2-amino-2-deoxy-D-glucuronate. UDP-N-acetyl-alpha-D-glucosamine + 2 NAD+ + H2O <=> UDP-N-acetyl-2-amino-2-deoxy-D-glucuronate + 2 NADH + 2 H+ (R00421, EC 1.1.1.136). Catalysed by UDP-N-acetyl-D-glucosamine dehydrogenase: DCF50_p2697.
UDP-N-acetyl-2-amino-2-deoxy-D-glucuronate <=> UDP-2-acetamido-2-deoxy-alpha-D-ribo-hex-3-uluronate. UDP-N-acetyl-2-amino-2-deoxy-D-glucuronate + NAD+ <=> UDP-2-acetamido-2-deoxy-alpha-D-ribo-hex-3-uluronate + NADH + H+ (R10140, EC 1.1.1.335). Catalysed by UDP-N-acetyl-2-amino-2-deoxyglucuronate dehydrogenase: DCF50_p2696.
Decaprenol phosphate + UDP-N-acetyl-D-glucosamine <=> GlcNAc-pyrophosphoryldecaprenol. UDP-N-acetyl-D-glucosamine + Decaprenol phosphate <=> UMP + GlcNAc-pyrophosphoryldecaprenol (R12075, EC 2.7.8.35). Catalysed by UDP-GlcNAc:undecaprenyl-phosphate/decaprenyl-phosphate GlcNAc-1-phosphate transferase: DCF50_p993.
1D-myo-Inositol 3-phosphate <=> myo-Inositol. 1D-myo-Inositol 3-phosphate + H2O <=> myo-Inositol + Orthophosphate (R01187, EC 3.1.3.25). Catalysed by myo-inositol-1(or 4)-monophosphatase: DCF50_p1073.
N4-Acetylaminobutanal <=> 4-Acetamidobutanoate. N4-Acetylaminobutanal + NAD+ + H2O <=> 4-Acetamidobutanoate + NADH + H+ (R05050, EC 1.2.1.3). Catalysed by aldehyde dehydrogenase (NAD+): DCF50_p2406.
3'-Phosphoadenylyl sulfate <=> Sulfite. Thioredoxin + 3'-Phosphoadenylyl sulfate <=> Thioredoxin disulfide + Sulfite + Adenosine 3',5'-bisphosphate (R02021, EC 1.8.4.8). Catalysed by phosphoadenosine phosphosulfate reductase: DCF50_p2468.
Dihydrolipoylprotein <=> Lipoylprotein. Dihydrolipoylprotein + NAD+ <=> Lipoylprotein + NADH + H+ (R03815, EC 1.8.1.4). Catalysed by dihydrolipoyl dehydrogenase: DCF50_p216.
UDP-alpha-D-galactose <=> UDP-glucose. UDP-glucose <=> UDP-alpha-D-galactose (R00291, EC 5.1.3.2). Catalysed by UDP-glucose 4-epimerase: DCF50_p1145.
1-Acyl-sn-glycerol 3-phosphate <=> Phosphatidate. Phosphatidate + CoA <=> 1-Acyl-sn-glycerol 3-phosphate + Acyl-CoA (R02241, EC 2.3.1.51). Catalysed by 1-acyl-sn-glycerol-3-phosphate acyltransferase: DCF50_p1050.
2,5-Dioxopentanoate <=> 2-Oxoglutarate. 2,5-Dioxopentanoate + NADP+ + H2O <=> 2-Oxoglutarate + NADPH + H+ (R00264, EC 1.2.1.3). Catalysed by aldehyde dehydrogenase (NAD+): DCF50_p2406.
(S)-1-Pyrroline-5-carboxylate <=> L-Proline. L-Proline + NAD+ <=> (S)-1-Pyrroline-5-carboxylate + NADH + H+ (R01248, EC 1.5.1.2). Catalysed by pyrroline-5-carboxylate reductase: DCF50_p938.
Phosphatidate <=> CDP-diacylglycerol. CTP + Phosphatidate <=> Diphosphate + CDP-diacylglycerol (R01799, EC 2.7.7.41). Catalysed by phosphatidate cytidylyltransferase: DCF50_p2096.
L-Arogenate <=> L-Phenylalanine. L-Arogenate <=> L-Phenylalanine + H2O + CO2 (R00691, EC 4.2.1.51). Catalysed by chorismate mutase / prephenate dehydratase: DCF50_p2217.
CO <=> Acetyl-CoA. Acetyl-CoA + Tetrahydrosarcinapterin <=> CoA + 5-Methyl-H4SPT + CO (R10219). Catalysed by acetyl-CoA decarbonylase/synthase, CODH/ACS complex subunit delta: acsD; acetyl-CoA decarbonylase/synthase, CODH/ACS complex subunit gamma: acsC.
D-Glucose 1-phosphate <=> D-Glucose 6-phosphate (R08639, EC 5.4.2.2). Catalysed by phosphoglucomutase: DCF50_p2789; phosphomannomutase / phosphoglucomutase: DCF50_p1146.
UDP-N-acetyl-alpha-D-glucosamine <=> UDP-N-acetyl-D-mannosamine (R00420, EC 5.1.3.14). Catalysed by UDP-N-acetylglucosamine 2-epimerase (non-hydrolysing): DCF50_p2886.
Hexadecanoic acid <=> Palmitoyl-CoA. ATP + Hexadecanoic acid + CoA <=> AMP + Palmitoyl-CoA + Diphosphate (R01280, EC 6.2.1.3). Catalysed by long-chain-fatty-acid---CoA ligase: DCF50_p710.
Ubiquinone + NADH + H+ => Ubiquinol + NAD+. Ubiquinone + NADH + H+ + 4 H+ <=> Ubiquinol + NAD+ + 4 H+ (R11945, EC 7.1.1.2). Catalysed by NADH-quinone oxidoreductase subunit A: nuoA (DCF50_p2303); NADH-quinone oxidoreductase subunit B: nuoB (DCF50_p2302); NADH-quinone oxidoreductase subunit C: nuoC (DCF50_p2301); NADH-quinone oxidoreductase subunit D: nuoD (DCF50_p2300); NADH-quinone oxidoreductase subunit E: DCF50_p1626; NADH-quinone oxidoreductase subunit F: DCF50_p1625, DCF50_p1648, hymB (DCF50_p934); NADH-quinone oxidoreductase subunit G: hymC (DCF50_p1597); NADH-quinone oxidoreductase subunit H: nuoH (DCF50_p2299); NADH-quinone oxidoreductase subunit I: nuoI (DCF50_p2298); NADH-quinone oxidoreductase subunit J: ndhG (DCF50_p2297); NADH-quinone oxidoreductase subunit K: nuoK (DCF50_p2296); NADH-quinone oxidoreductase subunit L: ndhF (DCF50_p2295); NADH-quinone oxidoreductase subunit M: ndhM (DCF50_p2294); NADH-quinone oxidoreductase subunit N: nuoN (DCF50_p2293).
D-Ribose 5-phosphate <=> 5-Phospho-alpha-D-ribose 1-diphosphate. ATP + D-Ribose 5-phosphate <=> AMP + 5-Phospho-alpha-D-ribose 1-diphosphate (R01049, EC 2.7.6.1). Catalysed by ribose-phosphate pyrophosphokinase: DCF50_p322.
D-Ribose 5-phosphate + D-Glyceraldehyde 3-phosphate + L-Glutamine <=> Pyridoxal phosphate. D-Ribose 5-phosphate + D-Glyceraldehyde 3-phosphate + L-Glutamine <=> Pyridoxal phosphate + L-Glutamate + 3 H2O + Orthophosphate (R10089, EC 4.3.3.6). Catalysed by pyridoxal 5'-phosphate synthase pdxS subunit: DCF50_p1750, pdxS (DCF50_p7); pyridoxal 5'-phosphate synthase pdxT subunit: pdxT (DCF50_p8).
2-Oxoadipate <=> Glutaryl-CoA. 2-Oxoadipate + CoA + NAD+ <=> Glutaryl-CoA + CO2 + NADH + H+ (R01933, EC 1.2.1.-). Catalysed by dihydrolipoyl dehydrogenase: DCF50_p216.
Malonyl-[acyl-carrier protein] + Hexadecanoyl-[acp] <=> 3-Oxostearoyl-[acp]. Hexadecanoyl-[acp] + Malonyl-[acyl-carrier protein] <=> 3-Oxostearoyl-[acp] + Acyl-carrier protein + CO2 (R07762, EC 2.3.1.179). Catalysed by 3-oxoacyl-[acyl-carrier-protein] synthase II: DCF50_p1292, DCF50_p2720.
3-Oxostearoyl-[acp] <=> (3R)-3-Hydroxyoctadecanoyl-[acyl-carrier protein]. 3-Oxostearoyl-[acp] + NADPH + H+ <=> (3R)-3-Hydroxyoctadecanoyl-[acyl-carrier protein] + NADP+ (R07763, EC 1.1.1.100). Catalysed by 3-oxoacyl-[acyl-carrier protein] reductase: DCF50_p2240, DCF50_p2721.
(3R)-3-Hydroxyoctadecanoyl-[acyl-carrier protein] <=> (2E)-Octadecenoyl-[acp]. (3R)-3-Hydroxyoctadecanoyl-[acyl-carrier protein] <=> (2E)-Octadecenoyl-[acp] + H2O (R07764, EC 2.3.1.-, 4.2.1.-). Catalysed by 3-hydroxyacyl-[acyl-carrier-protein] dehydratase: DCF50_p2718.
(2E)-Octadecenoyl-[acp] <=> Octadecanoyl-[acyl-carrier protein]. (2E)-Octadecenoyl-[acp] + NADH + H+ <=> Octadecanoyl-[acyl-carrier protein] + NAD+ (R07765, EC 1.3.1.9). Catalysed by enoyl-[acyl-carrier protein] reductase II: DCF50_p2723.
Octanoic acid <=> [Lipoyl-carrier protein E2]-N6-octanoyl-L-lysine. ATP + Octanoic acid + Lipoyl-carrier protein E2 <=> [Lipoyl-carrier protein E2]-N6-octanoyl-L-lysine + AMP + Diphosphate (R12429, EC 6.3.1.20). Catalysed by lipoate---protein ligase: DCF50_p223, lplA (DCF50_p233).
CoA <=> Acyl-carrier protein. CoA + Apo-[acyl-carrier protein] <=> Adenosine 3',5'-bisphosphate + Acyl-carrier protein (R01625, EC 2.7.8.7, 2.7.8.-). Catalysed by holo-[acyl-carrier protein] synthase: DCF50_p1660; 4'-phosphopantetheinyl transferase: DCF50_p2773.
Propanoyl-CoA <=> Propanoyl phosphate. Propanoyl-CoA + Orthophosphate <=> Propanoyl phosphate + CoA (R00921, EC 2.3.1.8). Catalysed by putative phosphotransacetylase: DCF50_p1471.
Fumarate <=> L-Aspartate. L-Aspartate <=> Fumarate + Ammonia (R00490, EC 4.3.1.1). Catalysed by aspartate ammonia-lyase: DCF50_p1785.
L-Glutamate <=> L-Glutamine. L-Glutamine + H2O <=> L-Glutamate + Ammonia (R00256, EC 6.3.5.5). Catalysed by carbamoyl-phosphate synthase large subunit: DCF50_p1463, DCF50_p2324, carB; carbamoyl-phosphate synthase small subunit: DCF50_p1464, carA.
2-Oxoglutaramate <=> 2-Oxoglutarate. 2-Oxoglutaramate + H2O <=> 2-Oxoglutarate + Ammonia (R00269, EC 3.5.1.3). Catalysed by omega-amidase: DCF50_p759.
L-Glutamate <=> D-Glutamate (R00260, EC 5.1.1.3). Catalysed by glutamate racemase: DCF50_p1736.
2-Oxoglutarate <=> L-Glutamate. 2 L-Glutamate + NADP+ <=> L-Glutamine + 2-Oxoglutarate + NADPH + H+ (R00114, EC 1.4.1.13). Catalysed by glutamate synthase (NADPH) large chain: DCF50_p1656; glutamate synthase (NADPH) small chain: DCF50_p1655, DCF50_p2238, DCF50_p512.
(4R)-4-Hydroxy-2-oxoglutarate <=> L-erythro-4-Hydroxyglutamate. L-erythro-4-Hydroxyglutamate + 2-Oxoglutarate <=> (4R)-4-Hydroxy-2-oxoglutarate + L-Glutamate (R05052, EC 2.6.1.1). Catalysed by aspartate aminotransferase: DCF50_p1853; aspartate aminotransferase: DCF50_p2764.
Ammonia <=> Hydroxylamine. Ammonia + NAD+ + H2O <=> Hydroxylamine + NADH + H+ (R00143, EC 1.7.99.1). Catalysed by hydroxylamine reductase: DCF50_p1182.
Acetate <=> Acetyl adenylate. ATP + Acetate <=> Diphosphate + Acetyl adenylate (R00316, EC 6.2.1.1). Catalysed by acetyl-CoA synthetase: DCF50_p435, DCF50_p733, DCF50_p976.
Acetyl adenylate <=> Acetyl-CoA. Acetyl adenylate + CoA <=> AMP + Acetyl-CoA (R00236, EC 6.2.1.1). Catalysed by acetyl-CoA synthetase: DCF50_p435, DCF50_p733, DCF50_p976.
Acetaldehyde <=> Acetate. Acetaldehyde + NAD+ + H2O <=> Acetate + NADH + H+ (R00710, EC 1.2.1.3). Catalysed by aldehyde dehydrogenase (NAD+): DCF50_p2406.
Pyruvate <=> Acetyl-CoA. Acetyl-CoA + Formate <=> CoA + Pyruvate (R00212, EC 2.3.1.54). Catalysed by formate C-acetyltransferase: DCF50_p2284.
L-Cysteate <=> 3-Sulfopyruvate. L-Cysteate + 2-Oxoglutarate <=> 3-Sulfopyruvate + L-Glutamate (R02433, EC 2.6.1.1). Catalysed by aspartate aminotransferase: DCF50_p1853; aspartate aminotransferase: DCF50_p2764.
D-Alanine <=> D-Alanyl-D-alanine. ATP + 2 D-Alanine <=> ADP + Orthophosphate + D-Alanyl-D-alanine (R01150, EC 6.3.2.4). Catalysed by D-alanine-D-alanine ligase: DCF50_p670.
3-Sulfinylpyruvate <=> 3-Sulfino-L-alanine. 3-Sulfino-L-alanine + 2-Oxoglutarate <=> 3-Sulfinylpyruvate + L-Glutamate (R02619, EC 2.6.1.1). Catalysed by aspartate aminotransferase: DCF50_p1853; aspartate aminotransferase: DCF50_p2764.
L-Cysteine + [Enzyme]-cysteine <=> [Enzyme]-S-sulfanylcysteine. [Enzyme]-cysteine + L-Cysteine <=> [Enzyme]-S-sulfanylcysteine + L-Alanine (R07460, EC 2.8.1.7). Catalysed by cysteine desulfurase: DCF50_p455.
Mercaptopyruvate <=> L-Cysteine. L-Cysteine + 2-Oxoglutarate <=> Mercaptopyruvate + Glutamate (R00896, EC 2.6.1.1). Catalysed by aspartate aminotransferase: DCF50_p1853; aspartate aminotransferase: DCF50_p2764.
Phosphoenolpyruvate <=> Pyruvate. Nucleoside triphosphate + Pyruvate <=> NDP + Phosphoenolpyruvate (R02320, EC 2.7.1.40). Catalysed by pyruvate kinase: DCF50_p653.
Oxaloacetate <=> L-Aspartate. L-Aspartate + H2O + Oxygen <=> Oxaloacetate + Ammonia + Hydrogen peroxide (R00357, EC 1.4.3.16). Catalysed by L-aspartate oxidase: DCF50_p350.
L-Threonine O-3-phosphate <=> D-1-Aminopropan-2-ol O-phosphate. L-Threonine O-3-phosphate <=> D-1-Aminopropan-2-ol O-phosphate + CO2 (R06530, EC 4.1.1.81). Catalysed by threonine-phosphate decarboxylase: DCF50_p802.
Glyoxylate <=> Glycolate. Glycolate + NAD+ <=> Glyoxylate + NADH + H+ (R00717, EC 1.1.1.29). Catalysed by glycerate dehydrogenase: DCF50_p1017.
2-Oxoglutarate <=> Succinyl-CoA. 2-Oxoglutarate + CoA + NAD+ <=> Succinyl-CoA + CO2 + NADH + H+ (R08549, EC 1.2.1.105). Catalysed by dihydrolipoyl dehydrogenase: DCF50_p216.
5'-Methylthioadenosine <=> 5'-S-Methyl-5'-thioinosine. 5'-Methylthioadenosine + H2O <=> 5'-S-Methyl-5'-thioinosine + Ammonia (R09660, EC 3.5.4.31). Catalysed by 5-methylthioadenosine/S-adenosylhomocysteine deaminase: S-adenosylhomocysteine deaminase (DCF50_p2155).
5'-S-Methyl-5'-thioinosine <=> S-Methyl-5-thio-D-ribose 1-phosphate. 5'-S-Methyl-5'-thioinosine + Orthophosphate <=> Hypoxanthine + S-Methyl-5-thio-D-ribose 1-phosphate (R09668, EC 2.4.2.44). Catalysed by 5'-methylthioinosine phosphorylase: DCF50_p2157.
(S)-Methylmalonate semialdehyde <=> Methylmalonate. (S)-Methylmalonate semialdehyde + NAD+ + H2O <=> Methylmalonate + NADH + H+ (R03869, EC 1.2.1.3). Catalysed by aldehyde dehydrogenase (NAD+): DCF50_p2406.
(S)-4-Hydroxymandelate <=> 4-Hydroxyphenylglyoxylate. (S)-4-Hydroxymandelate + Oxygen <=> 4-Hydroxyphenylglyoxylate + Hydrogen peroxide (R06633, EC 1.1.3.46). Catalysed by 4-hydroxymandelate oxidase: DCF50_p1303.
Itaconate <=> Itaconyl-CoA. ATP + Itaconate + CoA <=> ADP + Orthophosphate + Itaconyl-CoA (R02404, EC 6.2.1.5). Catalysed by succinyl-CoA synthetase alpha subunit: sucD2; succinyl-CoA synthetase beta subunit: sucC.
GTP <=> Guanosine 3'-diphosphate 5'-triphosphate. ATP + GTP <=> AMP + Guanosine 3'-diphosphate 5'-triphosphate (R00429, EC 2.7.6.5). Catalysed by GTP diphosphokinase / guanosine-3',5'-bis(diphosphate) 3'-diphosphatase: DCF50_p899.
Guanosine 3',5'-bis(diphosphate) <=> GDP. Guanosine 3',5'-bis(diphosphate) + H2O <=> GDP + Diphosphate (R00336, EC 3.1.7.2). Catalysed by GTP diphosphokinase / guanosine-3',5'-bis(diphosphate) 3'-diphosphatase: DCF50_p899.
GDP <=> GTP. GTP + Pyruvate <=> GDP + Phosphoenolpyruvate (R00430, EC 2.7.1.40). Catalysed by pyruvate kinase: DCF50_p653.
Guanine <=> GMP. GMP + Diphosphate <=> Guanine + 5-Phospho-alpha-D-ribose 1-diphosphate (R01229, EC 2.4.2.8). Catalysed by hypoxanthine phosphoribosyltransferase: DCF50_p1179, DCF50_p1607.
Xanthine <=> Xanthosine 5'-phosphate. Xanthosine 5'-phosphate + Diphosphate <=> Xanthine + 5-Phospho-alpha-D-ribose 1-diphosphate (R02142, EC 2.4.2.8). Catalysed by hypoxanthine phosphoribosyltransferase: DCF50_p1179, DCF50_p1607.
Xanthosine 5'-phosphate <=> Xanthosine. Xanthosine 5'-phosphate + H2O <=> Xanthosine + Orthophosphate (R02719, EC 3.1.3.5). Catalysed by 5'/3'-nucleotidase: DCF50_p860; 5'-nucleotidase / UDP-sugar diphosphatase: DCF50_p740.
Xanthosine <=> Xanthine. Xanthosine + Orthophosphate <=> Xanthine + alpha-D-Ribose 1-phosphate (R02297, EC 2.4.2.1). Catalysed by purine-nucleoside phosphorylase: DCF50_p533.
dGTP <=> dGMP. dGTP + H2O <=> dGMP + Diphosphate (R01855, EC 3.6.1.-). Catalysed by XTP/dITP diphosphohydrolase: DCF50_p2647.
dGTP <=> Deoxyguanosine. dGTP + H2O <=> Deoxyguanosine + Triphosphate (R01856, EC 3.1.5.1). Catalysed by dGTPase: DCF50_p2540.
Deoxyguanosine <=> dGMP. dGMP + H2O <=> Deoxyguanosine + Orthophosphate (R01968, EC 3.1.3.5). Catalysed by 5'/3'-nucleotidase: DCF50_p860; 5'-nucleotidase / UDP-sugar diphosphatase: DCF50_p740.
Deoxyguanosine <=> Guanine. Deoxyguanosine + Orthophosphate <=> Guanine + 2-Deoxy-D-ribose 1-phosphate (R01969, EC 2.4.2.1). Catalysed by purine-nucleoside phosphorylase: DCF50_p533.
GTP <=> dGTP. GTP + Formate <=> dGTP + CO2 + H2O (R11633, EC 1.1.98.6). Catalysed by ribonucleoside-triphosphate reductase (formate): DCF50_p1720.
Dihydrofolate <=> Folate. Dihydrofolate + NAD+ <=> Folate + NADH + H+ (R02235, EC 1.5.1.3). Catalysed by dihydrofolate reductase: DCF50_p1922.
Folate <=> Tetrahydrofolate. Tetrahydrofolate + 2 NAD+ <=> Folate + 2 NADH + 2 H+ (R00937, EC 1.5.1.3). Catalysed by dihydrofolate reductase: DCF50_p1922.
Folinic acid <=> 5,10-Methenyltetrahydrofolate. ATP + Folinic acid + H+ <=> ADP + Orthophosphate + 5,10-Methenyltetrahydrofolate (R02301, EC 6.3.3.2). Catalysed by 5-formyltetrahydrofolate cyclo-ligase: DCF50_p1627.
Tetrahydrofolate <=> 10-Formyltetrahydrofolate. L-Methionyl-tRNA + 10-Formyltetrahydrofolate <=> Tetrahydrofolate + N-Formylmethionyl-tRNA (R03940, EC 2.1.2.9). Catalysed by methionyl-tRNA formyltransferase: DCF50_p2189.
Tetrahydrofolate <=> 5,10-Methenyltetrahydrofolate. 5'-Phosphoribosylglycinamide + 5,10-Methenyltetrahydrofolate + H2O <=> 5'-Phosphoribosyl-N-formylglycinamide + Tetrahydrofolate (R04326, EC 2.1.2.2). Catalysed by phosphoribosylglycinamide formyltransferase 1: DCF50_p2196.
Folate <=> Tetrahydrofolate. Tetrahydrofolate + 2 NADP+ <=> Folate + 2 NADPH + 2 H+ (R00940, EC 1.5.1.3). Catalysed by dihydrofolate reductase: DCF50_p1922.
Dihydrofolate <=> Folate. Dihydrofolate + NADP+ <=> Folate + NADPH + H+ (R02236, EC 1.5.1.3). Catalysed by dihydrofolate reductase: DCF50_p1922.
L-Methionine <=> Methanethiol. O-Acetyl-L-homoserine + Methanethiol <=> L-Methionine + Acetate (R00651, EC 2.5.1.49). Catalysed by O-acetylhomoserine (thiol)-lyase: DCF50_p1749, DCF50_p1763.
Adenosine <=> Adenine. Adenosine + Orthophosphate <=> Adenine + alpha-D-Ribose 1-phosphate (R01561, EC 2.4.2.1). Catalysed by purine-nucleoside phosphorylase: DCF50_p533; purine-nucleoside/S-methyl-5'-thioadenosine phosphorylase / adenosine deaminase: DCF50_p1476.
dATP <=> dADP. dATP + Pyruvate <=> dADP + Phosphoenolpyruvate (R01138, EC 2.7.1.40). Catalysed by pyruvate kinase: DCF50_p653.
dADP <=> dAMP. ATP + dAMP <=> ADP + dADP (R01547, EC 2.7.4.3). Catalysed by adenylate kinase: DCF50_p1878.
dAMP <=> Deoxyadenosine. dAMP + H2O <=> Deoxyadenosine + Orthophosphate (R02088, EC 3.1.3.5). Catalysed by 5'/3'-nucleotidase: DCF50_p860; 5'-nucleotidase / UDP-sugar diphosphatase: DCF50_p740.
Deoxyadenosine <=> Adenine. Deoxyadenosine + Orthophosphate <=> Adenine + 2-Deoxy-D-ribose 1-phosphate (R02557, EC 2.4.2.1). Catalysed by purine-nucleoside phosphorylase: DCF50_p533.
ATP <=> dATP. ATP + Formate <=> dATP + CO2 + H2O (R11634, EC 1.1.98.6). Catalysed by ribonucleoside-triphosphate reductase (formate): DCF50_p1720.
Cob(I)yrinate a,c diamide <=> Adenosyl cobyrinate a,c diamide. Cob(I)yrinate a,c diamide + ATP <=> Adenosyl cobyrinate a,c diamide + Triphosphate (R05220, EC 2.5.1.17). Catalysed by cob(I)alamin adenosyltransferase: DCF50_p799.
Hypoxanthine <=> Adenine. Adenine + H2O <=> Hypoxanthine + Ammonia (R01244, EC 3.5.4.2). Catalysed by adenine deaminase: DCF50_p709.
Hypoxanthine <=> Deoxyinosine. Deoxyinosine + Orthophosphate <=> Hypoxanthine + 2-Deoxy-D-ribose 1-phosphate (R02748, EC 2.4.2.1). Catalysed by purine-nucleoside phosphorylase: DCF50_p533.
IMP <=> Hypoxanthine. IMP + Diphosphate <=> Hypoxanthine + 5-Phospho-alpha-D-ribose 1-diphosphate (R01132, EC 2.4.2.8). Catalysed by hypoxanthine phosphoribosyltransferase: DCF50_p1179, DCF50_p1607.
Dimethylallyl diphosphate <=> tRNA containing 6-isopentenyladenosine. Dimethylallyl diphosphate + tRNA adenine <=> Diphosphate + tRNA containing 6-isopentenyladenosine (R01122, EC 2.5.1.75). Catalysed by tRNA dimethylallyltransferase: DCF50_p664.
2-Oxobutanoate <=> Propanoyl-CoA. 2-Oxobutanoate + CoA <=> Propanoyl-CoA + Formate (R06987, EC 2.3.1.54). Catalysed by formate C-acetyltransferase: DCF50_p2284.
D-Fructose 1-phosphate <=> Glycerone phosphate. D-Fructose 1-phosphate <=> Glycerone phosphate + D-Glyceraldehyde (R02568, EC 4.1.2.13). Catalysed by fructose-bisphosphate aldolase, class II: DCF50_p2811.
CTP <=> CMP. CTP + H2O <=> CMP + Diphosphate (R00515, EC 3.6.1.-). Catalysed by nucleoside triphosphate pyrophosphatase: DCF50_p2618.
CMP <=> Cytidine. CMP + H2O <=> Cytidine + Orthophosphate (R00511, EC 3.1.3.5). Catalysed by 5'/3'-nucleotidase: DCF50_p860; 5'-nucleotidase / UDP-sugar diphosphatase: DCF50_p740.
Cytidine <=> Uridine. Cytidine + H2O <=> Uridine + Ammonia (R01878, EC 3.5.4.5). Catalysed by cytidine deaminase: DCF50_p2550.
Cytidine <=> Cytosine. Cytidine + Orthophosphate <=> Cytosine + alpha-D-Ribose 1-phosphate (R02296, EC 2.4.2.2). Catalysed by pyrimidine-nucleoside phosphorylase: DCF50_p534.
CMP <=> Cytidine. ATP + Cytidine <=> ADP + CMP (R00513, EC 2.7.1.48). Catalysed by uridine kinase: DCF50_p431.
CMP <=> Cytidine. UTP + Cytidine <=> UDP + CMP (R00516). Catalysed by uridine kinase: DCF50_p431.
CMP <=> Cytidine. GTP + Cytidine <=> GDP + CMP (R00517, EC 2.7.1.48). Catalysed by uridine kinase: DCF50_p431.
CMP <=> Cytidine. dATP + Cytidine <=> dADP + CMP (R01548). Catalysed by uridine kinase: DCF50_p431.
CMP <=> Cytidine. dGTP + Cytidine <=> dGDP + CMP (R02091). Catalysed by uridine kinase: DCF50_p431.
CMP <=> Cytidine. dCTP + Cytidine <=> dCDP + CMP (R02371). Catalysed by uridine kinase: DCF50_p431.
CMP <=> Cytidine. dUTP + Cytidine <=> dUDP + CMP (R02372). Catalysed by uridine kinase: DCF50_p431.
CDP <=> CMP. ATP + CMP <=> ADP + CDP (R00512, EC 2.7.4.25). Catalysed by CMP/dCMP kinase: DCF50_p1051.
dUDP <=> dUMP. ATP + dUMP <=> ADP + dUDP (R02098, EC 2.7.4.9). Catalysed by dTMP kinase: DCF50_p881.
dUMP <=> dCMP. dCMP + H2O <=> dUMP + Ammonia (R01663, EC 3.5.4.12). Catalysed by dCMP deaminase: DCF50_p2887.
dUTP <=> UTP. UTP + Formate <=> dUTP + CO2 + H2O (R11635, EC 1.1.98.6). Catalysed by ribonucleoside-triphosphate reductase (formate): DCF50_p1720.
CTP <=> dCTP. CTP + Formate <=> dCTP + CO2 + H2O (R11636, EC 1.1.98.6). Catalysed by ribonucleoside-triphosphate reductase (formate): DCF50_p1720.
L-Lysine <=> (3S)-3,6-Diaminohexanoate (R00461, EC 5.4.3.2). Catalysed by lysine 2,3-aminomutase: DCF50_p81.
L-Serine <=> Dehydroalanine. L-Serine <=> Dehydroalanine + H2O (R00590, EC 4.3.1.17). Catalysed by L-serine dehydratase: DCF50_p2172, DCF50_p2173.
L-Serine <=> 5,10-Methylenetetrahydromethanopterin. L-Serine + 5,6,7,8-Tetrahydromethanopterin <=> 5,10-Methylenetetrahydromethanopterin + Glycine + H2O (R09099, EC 2.1.2.1). Catalysed by glycine hydroxymethyltransferase: DCF50_p2888.
Hydroxyproline <=> L-1-Pyrroline-3-hydroxy-5-carboxylate. Hydroxyproline + NAD+ <=> L-1-Pyrroline-3-hydroxy-5-carboxylate + NADH + H+ (R03291, EC 1.5.1.2). Catalysed by pyrroline-5-carboxylate reductase: DCF50_p938.
Hydroxyproline <=> L-1-Pyrroline-3-hydroxy-5-carboxylate. Hydroxyproline + NADP+ <=> L-1-Pyrroline-3-hydroxy-5-carboxylate + NADPH + H+ (R03293, EC 1.5.1.2). Catalysed by pyrroline-5-carboxylate reductase: DCF50_p938.
alpha-D-Ribose 1-phosphate <=> D-Ribose 5-phosphate (R01057, EC 5.4.2.2, 5.4.2.7). Catalysed by phosphoglucomutase: DCF50_p2789; phosphopentomutase: DCF50_p532; phosphomannomutase / phosphoglucomutase: DCF50_p1146.
UMP <=> UTP. UTP + H2O <=> UMP + Diphosphate (R00662, EC 3.6.1.-). Catalysed by nucleoside triphosphate pyrophosphatase: DCF50_p2618.
UMP <=> Uridine. UMP + H2O <=> Uridine + Orthophosphate (R00963, EC 3.1.3.5). Catalysed by 5'/3'-nucleotidase: DCF50_p860; 5'-nucleotidase / UDP-sugar diphosphatase: DCF50_p740.
UMP <=> Uracil. UMP + Diphosphate <=> Uracil + 5-Phospho-alpha-D-ribose 1-diphosphate (R00966, EC 2.4.2.9). Catalysed by pyrimidine operon attenuation protein / uracil phosphoribosyltransferase: DCF50_p1468.
UMP <=> Uridine. UTP + Uridine <=> UDP + UMP (R00967). Catalysed by uridine kinase: DCF50_p431.
UMP <=> Uridine. GTP + Uridine <=> GDP + UMP (R00968, EC 2.7.1.48). Catalysed by uridine kinase: DCF50_p431.
UMP <=> Uridine. ITP + Uridine <=> IDP + UMP (R00970). Catalysed by uridine kinase: DCF50_p431.
UMP <=> Uridine. dGTP + Uridine <=> dGDP + UMP (R01880). Catalysed by uridine kinase: DCF50_p431.
UMP <=> Uridine. dTTP + Uridine <=> dTDP + UMP (R02097). Catalysed by uridine kinase: DCF50_p431.
UMP <=> Uridine. dCTP + Uridine <=> dCDP + UMP (R02327). Catalysed by uridine kinase: DCF50_p431.
UMP <=> Uridine. dUTP + Uridine <=> dUDP + UMP (R02332). Catalysed by uridine kinase: DCF50_p431.
Thiamin diphosphate <=> Thiamin monophosphate. Thiamin diphosphate + H2O <=> Thiamin monophosphate + Orthophosphate (R00615, EC 3.6.1.-). Catalysed by ribosome biogenesis GTPase / thiamine phosphate phosphatase: DCF50_p1098, DCF50_p2179.
Thiamin diphosphate <=> Thiamin triphosphate. Thiamin diphosphate + ADP <=> Thiamin triphosphate + AMP (R11319, EC 2.7.4.3). Catalysed by adenylate kinase: DCF50_p1878.
Inositol 1-phosphate <=> myo-Inositol. Inositol 1-phosphate + H2O <=> myo-Inositol + Orthophosphate (R01185, EC 3.1.3.25). Catalysed by myo-inositol-1(or 4)-monophosphatase: DCF50_p1073.
2-Polyprenyl-6-methoxy-1,4-benzoquinone <=> 2-Polyprenyl-3-methyl-6-methoxy-1,4-benzoquinone. 2-Polyprenyl-6-methoxy-1,4-benzoquinone + S-Adenosyl-L-methionine <=> 2-Polyprenyl-3-methyl-6-methoxy-1,4-benzoquinone + S-Adenosyl-L-homocysteine (R08774). Catalysed by demethylmenaquinone methyltransferase / 2-methoxy-6-polyprenyl-1,4-benzoquinol methylase: ubiE.
meso-2,6-Diaminoheptanedioate <=> UDP-N-acetylmuramoyl-L-alanyl-gamma-D-glutamyl-meso-2,6-diaminopimelate. ATP + UDP-N-acetylmuramoyl-L-alanyl-D-glutamate + meso-2,6-Diaminoheptanedioate <=> ADP + Orthophosphate + UDP-N-acetylmuramoyl-L-alanyl-gamma-D-glutamyl-meso-2,6-diaminopimelate (R02788, EC 6.3.2.13). Catalysed by UDP-N-acetylmuramoyl-L-alanyl-D-glutamate--2,6-diaminopimelate ligase: DCF50_p1496.
UDP-N-acetylmuramoyl-L-alanyl-gamma-D-glutamyl-meso-2,6-diaminopimelate <=> UDP-N-acetylmuramoyl-L-alanyl-D-glutamyl-6-carboxy-L-lysyl-D-alanyl-D-alanine. ATP + UDP-N-acetylmuramoyl-L-alanyl-gamma-D-glutamyl-meso-2,6-diaminopimelate + D-Alanyl-D-alanine <=> ADP + Orthophosphate + UDP-N-acetylmuramoyl-L-alanyl-D-glutamyl-6-carboxy-L-lysyl-D-alanyl-D-alanine (R04617, EC 6.3.2.10). Catalysed by UDP-N-acetylmuramoyl-tripeptide--D-alanyl-D-alanine ligase: DCF50_p1495.
